# DNA replication - Propionibacterium freudenreichii subsp. freudenreichii DSM 20271
KEGG pathway pfre03030
Organism: Propionibacterium freudenreichii subsp. freudenreichii DSM 20271 (Prokaryotes > Bacteria > Actinomycetota > Propionibacterium)
Genes are placed on KEGG's reference pathway by orthology. The organism may not use every step.
Class: Genetic Information Processing > Replication and repair

## Genes
- RM25_0177: DNA polymerase III, epsilon subunit [K02342; EC 2.7.7.7]
- RM25_1008: DNA polymerase III, alpha subunit [K02337; EC 2.7.7.7]
- RM25_0359: Hypothetical protein [K02343; EC 2.7.7.7]
- RM25_1956: DNA polymerase III, delta' subunit [K02341; EC 2.7.7.7]
- RM25_0824: DNA polymerase III, delta subunit [K02340; EC 2.7.7.7]
- RM25_0009: DNA polymerase III, beta subunit [K02338; EC 2.7.7.7]
- RM25_1984: Replicative DNA helicase [K02314; EC 5.6.2.3]
- RM25_0983: DNA primase [K02316; EC 2.7.7.101]
- RM25_2246: Single-stranded DNA-binding protein 2 [K03111]
- RM25_0761: Hypothetical protein [K03111]
- RM25_0656: Ribonuclease H [K03469; EC 3.1.26.4]
- RM25_1347: Ribonuclease HII [K03470; EC 3.1.26.4]
- RM25_1455: DNA-directed DNA polymerase [K02335; EC 2.7.7.7]
- RM25_0777: DNA ligase [K01972; EC 6.5.1.2]
